A KEGG organism pathway
Organism: Cheilinus undulatus (humphead wrasse) (Eukaryotes > Animals > Fishes > other Teleostei) (part 1 of 2)
Genes are placed on KEGG's reference pathway by orthology. The organism may not use every step.

Reaction sequence 1:
(1) beta-D-Glucose 6-phosphate <=> D-Glucono-1,5-lactone 6-phosphate. beta-D-Glucose 6-phosphate + NADP+ <=> D-Glucono-1,5-lactone 6-phosphate + NADPH + H+ (R02736, EC 1.1.1.363, 1.1.1.49). Catalysed by glucose-6-phosphate 1-dehydrogenase: 121517415, g6pd (121517472). Alternatively: beta-D-Glucose 6-phosphate + NAD+ <=> D-Glucono-1,5-lactone 6-phosphate + NADH + H+ (R10907, EC 1.1.1.363). Catalysed by glucose-6-phosphate 1-dehydrogenase: 121517415, g6pd.
(2) D-Glucono-1,5-lactone 6-phosphate <=> 6-Phospho-D-gluconate. D-Glucono-1,5-lactone 6-phosphate + H2O <=> 6-Phospho-D-gluconate (R02035, EC 3.1.1.31). Catalysed by 6-phosphogluconolactonase: pgls (121529496).
(3) 6-Phospho-D-gluconate <=> D-Ribulose 5-phosphate. 6-Phospho-D-gluconate + NADP+ <=> D-Ribulose 5-phosphate + CO2 + NADPH + H+ (R01528, EC 1.1.1.44). Catalysed by 6-phosphogluconate dehydrogenase: pgd (121517295). Alternatively: 6-Phospho-D-gluconate + NAD+ <=> D-Ribulose 5-phosphate + CO2 + NADH + H+ (R10221, EC 1.1.1.343). Catalysed by 6-phosphogluconate dehydrogenase: pgd.
(4) D-Ribulose 5-phosphate <=> D-Xylulose 5-phosphate (R01529, EC 5.1.3.1). Catalysed by ribulose-phosphate 3-epimerase: rpe (121522696).
(5) From the product of step 3: D-Ribulose 5-phosphate <=> D-Ribose 5-phosphate. D-Ribose 5-phosphate <=> D-Ribulose 5-phosphate (R01056, EC 5.3.1.6). Catalysed by ribose 5-phosphate isomerase A: rpia (121526196).
(6) D-Ribose 5-phosphate + D-Xylulose 5-phosphate <=> Sedoheptulose 7-phosphate + D-Glyceraldehyde 3-phosphate. Sedoheptulose 7-phosphate + D-Glyceraldehyde 3-phosphate <=> D-Ribose 5-phosphate + D-Xylulose 5-phosphate (R01641, EC 2.2.1.1). Catalysed by transketolase: tkta (121507217), tktb (121517686).
(7) Sedoheptulose 7-phosphate + D-Glyceraldehyde 3-phosphate <=> D-Erythrose 4-phosphate + D-Fructose 6-phosphate (R08575, EC 2.2.1.2). Catalysed by transaldolase: taldo1 (121512150).
(8) D-Erythrose 4-phosphate + D-Xylulose 5-phosphate <=> D-Fructose 6-phosphate + D-Glyceraldehyde 3-phosphate. D-Fructose 6-phosphate + D-Glyceraldehyde 3-phosphate <=> D-Erythrose 4-phosphate + D-Xylulose 5-phosphate (R01067, EC 2.2.1.1). Catalysed by transketolase: tkta, tktb.
(9) D-Fructose 6-phosphate <=> alpha-D-Glucose 6-phosphate. alpha-D-Glucose 6-phosphate <=> D-Fructose 6-phosphate (R13199, EC 5.3.1.9). Catalysed by glucose-6-phosphate isomerase: gpib (121509525), 121515149.
(10) alpha-D-Glucose 6-phosphate <=> beta-D-Glucose 6-phosphate (R02739, EC 5.3.1.9). Catalysed by glucose-6-phosphate isomerase: gpib, 121515149.

Reaction sequence 2 (genes listed for only part of it):
(1) CO2 + D-Ribulose 1,5-bisphosphate <=> 3-Phospho-D-glycerate. Reaction R00024. No gene is listed for this step.
(2) 3-Phospho-D-glycerate <=> 3-Phospho-D-glyceroyl phosphate. ATP + 3-Phospho-D-glycerate <=> ADP + 3-Phospho-D-glyceroyl phosphate (R01512, EC 2.7.2.3). Catalysed by phosphoglycerate kinase: pgk1 (121518722).
(3) 3-Phospho-D-glyceroyl phosphate <=> D-Glyceraldehyde 3-phosphate. D-Glyceraldehyde 3-phosphate + Orthophosphate + NAD+ <=> 3-Phospho-D-glyceroyl phosphate + NADH + H+ (R01061, EC 1.2.1.12). Catalysed by glyceraldehyde 3-phosphate dehydrogenase (phosphorylating): gapdh (121513561), 121523714, 121523887.
(4) D-Glyceraldehyde 3-phosphate <=> Glycerone phosphate (R01015, EC 5.3.1.1). Catalysed by triosephosphate isomerase (TIM): tpi1b (121514304), tpi1a (121523240).
(5) D-Glyceraldehyde 3-phosphate + Glycerone phosphate <=> D-Fructose 1,6-bisphosphate. D-Fructose 1,6-bisphosphate <=> Glycerone phosphate + D-Glyceraldehyde 3-phosphate (R01068, EC 4.1.2.13). Catalysed by fructose-bisphosphate aldolase, class I: aldob (121516773), aldocb (121518630), aldoca (121522672), aldoab (121528860).
(6) D-Fructose 1,6-bisphosphate <=> D-Fructose 6-phosphate. D-Fructose 1,6-bisphosphate + H2O <=> D-Fructose 6-phosphate + Orthophosphate (R00762, EC 3.1.3.11). Catalysed by fructose-1,6-bisphosphatase I: 121509838, fbp2 (121509885), fbp1b (121524695).
(7) D-Fructose 6-phosphate + D-Glyceraldehyde 3-phosphate <=> D-Erythrose 4-phosphate + D-Xylulose 5-phosphate. Reaction R01067 (tkta, tktb), as in step 8 of reaction sequence 1.
(8) D-Erythrose 4-phosphate + Glycerone phosphate <=> Sedoheptulose 1,7-bisphosphate. Sedoheptulose 1,7-bisphosphate <=> Glycerone phosphate + D-Erythrose 4-phosphate (R01829, EC 4.1.2.13). Catalysed by fructose-bisphosphate aldolase, class I: aldob, aldocb, aldoca, aldoab.
(9) From the product of step 7: D-Erythrose 4-phosphate + D-Fructose 6-phosphate <=> Sedoheptulose 7-phosphate + D-Glyceraldehyde 3-phosphate. Reaction R08575 (taldo1), as in step 7 of reaction sequence 1.
(10) From the product of step 8: Sedoheptulose 1,7-bisphosphate <=> Sedoheptulose 7-phosphate. Reaction R01845. No gene is listed for this step.
(11) Sedoheptulose 7-phosphate + D-Glyceraldehyde 3-phosphate <=> D-Ribose 5-phosphate + D-Xylulose 5-phosphate. Reaction R01641 (tkta, tktb), as in step 6 of reaction sequence 1.
(12) D-Ribose 5-phosphate <=> D-Ribulose 5-phosphate. Reaction R01056 (rpia), as in step 5 of reaction sequence 1.
(13) From the product of step 11: D-Xylulose 5-phosphate <=> D-Ribulose 5-phosphate. Reaction R01529 (rpe), as in step 4 of reaction sequence 1.
(14) D-Ribulose 5-phosphate <=> D-Ribulose 1,5-bisphosphate. Reaction R01523. No gene is listed for this step.

Further reactions:
- Acetyl-CoA <=> Malonyl-CoA. ATP + Acetyl-CoA + HCO3- <=> ADP + Orthophosphate + Malonyl-CoA (R00742, EC 6.4.1.2). Catalysed by acetyl-CoA carboxylase / biotin carboxylase 2: acacb (121510493); acetyl-CoA carboxylase / biotin carboxylase 1: acaca (121519266).
- 3-Hydroxypropionyl-CoA <=> Propenoyl-CoA. 3-Hydroxypropionyl-CoA <=> Propenoyl-CoA + H2O (R03045, EC 4.2.1.17). Catalysed by enoyl-CoA hydratase: echs1 (121511393); enoyl-CoA hydratase / 3-hydroxyacyl-CoA dehydrogenase / 3,2-trans-enoyl-CoA isomerase: ehhadh (121522181); enoyl-CoA hydratase / long-chain 3-hydroxyacyl-CoA dehydrogenase: hadhaa (121521089), hadhab (121526460).
- Propanoyl-CoA <=> (S)-Methylmalonyl-CoA. ATP + Propanoyl-CoA + HCO3- <=> ADP + Orthophosphate + (S)-Methylmalonyl-CoA (R01859, EC 6.4.1.3). Catalysed by propionyl-CoA carboxylase alpha subunit: pcca (121511565); propionyl-CoA carboxylase beta subunit: pccb (121526800).
- (S)-Methylmalonyl-CoA <=> (R)-Methylmalonyl-CoA. (R)-Methylmalonyl-CoA <=> (S)-Methylmalonyl-CoA (R02765, EC 5.1.99.1). Catalysed by methylmalonyl-CoA/ethylmalonyl-CoA epimerase: mcee (121514285).
- (R)-Methylmalonyl-CoA <=> Succinyl-CoA (R00833, EC 5.4.99.2). Catalysed by methylmalonyl-CoA mutase: mmut (121521540).
- Succinate <=> Fumarate. Quinone + Succinate <=> Hydroquinone + Fumarate (R02164, EC 1.3.5.1). Catalysed by succinate dehydrogenase (ubiquinone) flavoprotein subunit: sdha (121513390); succinate dehydrogenase (ubiquinone) iron-sulfur subunit: sdhb (121506267), 121517616; succinate dehydrogenase (ubiquinone) cytochrome b560 subunit: sdhc (121520390); succinate dehydrogenase (ubiquinone) membrane anchor subunit: 121520250.
- Fumarate <=> (S)-Malate. (S)-Malate <=> Fumarate + H2O (R01082, EC 4.2.1.2). Catalysed by fumarate hydratase, class II: fh (121512361).
- Crotonoyl-CoA <=> (S)-3-Hydroxybutanoyl-CoA. (S)-3-Hydroxybutanoyl-CoA <=> Crotonoyl-CoA + H2O (R03026, EC 4.2.1.17). Catalysed by enoyl-CoA hydratase: echs1; enoyl-CoA hydratase / 3-hydroxyacyl-CoA dehydrogenase / 3,2-trans-enoyl-CoA isomerase: ehhadh; enoyl-CoA hydratase / long-chain 3-hydroxyacyl-CoA dehydrogenase: hadhaa, hadhab.
- (S)-3-Hydroxybutanoyl-CoA <=> Acetoacetyl-CoA. (S)-3-Hydroxybutanoyl-CoA + NAD+ <=> Acetoacetyl-CoA + NADH + H+ (R01975, EC 1.1.1.35). Catalysed by 3-hydroxyacyl-CoA dehydrogenase: hadh (121507842); enoyl-CoA hydratase / 3-hydroxyacyl-CoA dehydrogenase / 3,2-trans-enoyl-CoA isomerase: ehhadh.
- Acetoacetyl-CoA <=> Acetyl-CoA. 2 Acetyl-CoA <=> CoA + Acetoacetyl-CoA (R00238, EC 2.3.1.9). Catalysed by acetyl-CoA C-acetyltransferase: acat1 (121518304), acat2 (121521030).
- Pyruvate <=> Oxaloacetate. ATP + Pyruvate + HCO3- <=> ADP + Orthophosphate + Oxaloacetate (R00344, EC 6.4.1.1). Catalysed by pyruvate carboxylase: 121504157.
- Oxaloacetate <=> (S)-Malate. (S)-Malate + NAD+ <=> Oxaloacetate + NADH + H+ (R00342, EC 1.1.1.37). Catalysed by malate dehydrogenase: 121508515, mdh1ab (121511355); malate dehydrogenase: mdh2 (121513319).
- 2-Oxoglutarate <=> Isocitrate. Isocitrate + NADP+ <=> 2-Oxoglutarate + CO2 + NADPH + H+ (R00267, EC 1.1.1.42). Catalysed by isocitrate dehydrogenase: 121509957, idh2 (121515414), idh1 (121523084).
- Isocitrate <=> cis-Aconitate. Isocitrate <=> cis-Aconitate + H2O (R01900, EC 4.2.1.3). Catalysed by aconitate hydratase: aco1 (121504873), aco2 (121528290), 121529622.
- cis-Aconitate <=> Citrate. Citrate <=> cis-Aconitate + H2O (R01325, EC 4.2.1.3). Catalysed by aconitate hydratase: aco1, aco2, 121529622.
- Citrate <=> Acetyl-CoA. ATP + Citrate + CoA <=> ADP + Orthophosphate + Acetyl-CoA + Oxaloacetate (R00352, EC 2.3.3.8). Catalysed by ATP citrate (pro-S)-lyase: aclya (121503598), 121528317.
- (2S)-Ethylmalonyl-CoA <=> (2R)-Ethylmalonyl-CoA (R09979, EC 5.1.99.1). Catalysed by methylmalonyl-CoA/ethylmalonyl-CoA epimerase: mcee.
- Oxaloacetate + Acetyl-CoA <=> Citrate. Citrate + CoA <=> Acetyl-CoA + H2O + Oxaloacetate (R00351, EC 2.3.3.1). Catalysed by citrate synthase: cs (121518114).
- Isocitrate <=> Oxalosuccinate. Isocitrate + NADP+ <=> Oxalosuccinate + NADPH + H+ (R01899, EC 1.1.1.42). Catalysed by isocitrate dehydrogenase: 121509957, idh2, idh1.
- Oxalosuccinate <=> 2-Oxoglutarate. Oxalosuccinate <=> 2-Oxoglutarate + CO2 (R00268, EC 1.1.1.42). Catalysed by isocitrate dehydrogenase: 121509957, idh2, idh1.
- 2-Oxoglutarate <=> L-Glutamate. L-Glutamate + NADP+ + H2O <=> 2-Oxoglutarate + Ammonia + NADPH + H+ (R00248, EC 1.4.1.3). Catalysed by glutamate dehydrogenase (NAD(P)+): 121510820, glud1b (121528171).
- Glutaryl-CoA <=> Crotonoyl-CoA. Glutaryl-CoA + Electron-transferring flavoprotein <=> Crotonoyl-CoA + Reduced electron-transferring flavoprotein + CO2 (R02488, EC 1.3.8.6). Catalysed by glutaryl-CoA dehydrogenase: 121508836, 121529193.
- L-2-Aminoadipate <=> 2-Oxoadipate. L-2-Aminoadipate + 2-Oxoglutarate <=> 2-Oxoadipate + L-Glutamate (R01939, EC 2.6.1.39). Catalysed by kynurenine/2-aminoadipate aminotransferase: aadat (121504280).
- Glycine <=> L-Serine. 5,10-Methylenetetrahydrofolate + Glycine + H2O <=> Tetrahydrofolate + L-Serine (R00945, EC 2.1.2.1). Catalysed by glycine hydroxymethyltransferase: shmt1 (121503852), shmt2 (121507001).
- L-Serine <=> Hydroxypyruvate. L-Serine + Glyoxylate <=> Hydroxypyruvate + Glycine (R00588, EC 2.6.1.45). Catalysed by alanine-glyoxylate transaminase / serine-glyoxylate transaminase / serine-pyruvate transaminase: agxta (121511824), agxtb (121520661).
- Hydroxypyruvate <=> D-Glycerate. D-Glycerate + NAD+ <=> Hydroxypyruvate + NADH + H+ (R01388, EC 1.1.1.81). Catalysed by glyoxylate/hydroxypyruvate reductase: grhprb (121508636), grhpra (121516399).
- D-Glycerate <=> 2-Phospho-D-glycerate. D-Glycerate + ATP <=> 2-Phospho-D-glycerate + ADP (R08572, EC 2.7.1.165). Catalysed by glycerate 2-kinase: glyctk (121529577).
- 2-Phospho-D-glycerate <=> Phosphoenolpyruvate. 2-Phospho-D-glycerate <=> Phosphoenolpyruvate + H2O (R00658, EC 4.2.1.11). Catalysed by enolase 1/2/3: eno3 (121504493), eno1b (121507052), 121513954, eno1a (121517660), eno2 (121523951).
- 5-Carboxy-2-pentenoyl-CoA <=> (3S)-3-Hydroxyadipyl-CoA. 5-Carboxy-2-pentenoyl-CoA + H2O <=> (3S)-3-Hydroxyadipyl-CoA (R06942, EC 4.2.1.17). Catalysed by enoyl-CoA hydratase: echs1; enoyl-CoA hydratase / 3-hydroxyacyl-CoA dehydrogenase / 3,2-trans-enoyl-CoA isomerase: ehhadh; enoyl-CoA hydratase / long-chain 3-hydroxyacyl-CoA dehydrogenase: hadhaa, hadhab.
- (3S)-3-Hydroxyadipyl-CoA <=> 3-Oxoadipyl-CoA. (3S)-3-Hydroxyadipyl-CoA + NAD+ <=> 3-Oxoadipyl-CoA + NADH + H+ (R06941, EC 1.1.1.35). Catalysed by 3-hydroxyacyl-CoA dehydrogenase: hadh; enoyl-CoA hydratase / 3-hydroxyacyl-CoA dehydrogenase / 3,2-trans-enoyl-CoA isomerase: ehhadh.
- Oxaloacetate <=> L-Aspartate. L-Aspartate + 2-Oxoglutarate <=> Oxaloacetate + L-Glutamate (R00355, EC 2.6.1.1). Catalysed by aspartate aminotransferase, cytoplasmic: 121508588, got1l1 (121509933), got1 (121510606); aspartate aminotransferase, mitochondrial: got2b (121511066).
- Pyruvate <=> L-Alanine. L-Alanine + 2-Oxoglutarate <=> Pyruvate + L-Glutamate (R00258, EC 2.6.1.2). Catalysed by alanine transaminase: 121512197, 121512201, 121519919, gpt (121520039), si:ch211-217a12.1 (121527604).
- Acetate <=> Acetyl-CoA. ATP + Acetate + CoA <=> AMP + Diphosphate + Acetyl-CoA (R00235, EC 6.2.1.1). Catalysed by acetyl-CoA synthetase: 121511249, 121517791, acss2l (121520376), 121521098.
- Formate + Tetrahydrofolate <=> 10-Formyltetrahydrofolate. Tetrahydrofolate + Formate + ATP <=> ADP + Orthophosphate + 10-Formyltetrahydrofolate (R00943, EC 6.3.4.3). Catalysed by methylenetetrahydrofolate dehydrogenase (NADP+) / methenyltetrahydrofolate cyclohydrolase / formyltetrahydrofolate synthetase: mthfd1b (121526513).
- 10-Formyltetrahydrofolate <=> 5,10-Methenyltetrahydrofolate. 5,10-Methenyltetrahydrofolate + H2O <=> 10-Formyltetrahydrofolate + H+ (R01655, EC 3.5.4.9). Catalysed by methylenetetrahydrofolate dehydrogenase (NADP+) / methenyltetrahydrofolate cyclohydrolase / formyltetrahydrofolate synthetase: mthfd1b.
- 5,10-Methenyltetrahydrofolate <=> 5,10-Methylenetetrahydrofolate. 5,10-Methylenetetrahydrofolate + NADP+ <=> 5,10-Methenyltetrahydrofolate + NADPH (R01220, EC 1.5.1.5). Catalysed by methylenetetrahydrofolate dehydrogenase (NADP+) / methenyltetrahydrofolate cyclohydrolase / formyltetrahydrofolate synthetase: mthfd1b.
- (2R)-3-Sulfolactate <=> 3-Sulfopyruvate. (2R)-3-Sulfolactate + NAD+ <=> 3-Sulfopyruvate + NADH + H+ (R07136, EC 1.1.1.37). Catalysed by malate dehydrogenase: 121508515, mdh1ab; malate dehydrogenase: mdh2.
- 3-Oxopropanoate <=> Acetyl-CoA. 3-Oxopropanoate + CoA + NAD+ <=> Acetyl-CoA + CO2 + NADH + H+ (R00705, EC 1.2.1.18, 1.2.1.27). Catalysed by malonate-semialdehyde dehydrogenase (acetylating) / methylmalonate-semialdehyde dehydrogenase: 121521936, aldh6a1 (121526240).
- 3-Oxopropanoate <=> Acetyl-CoA. 3-Oxopropanoate + CoA + NADP+ <=> Acetyl-CoA + CO2 + NADPH + H+ (R00706, EC 1.2.1.18). Catalysed by malonate-semialdehyde dehydrogenase (acetylating) / methylmalonate-semialdehyde dehydrogenase: 121521936, aldh6a1.
- Glycerone <=> Glycerone phosphate. ATP + Glycerone <=> ADP + Glycerone phosphate (R01011, EC 2.7.1.29). Catalysed by triose/dihydroxyacetone kinase / FAD-AMP lyase (cyclizing): tkfc (121504646).
- D-Fructose 6-phosphate <=> D-Fructose 1,6-bisphosphate. ATP + D-Fructose 6-phosphate <=> ADP + D-Fructose 1,6-bisphosphate (R00756, EC 2.7.1.11). Catalysed by 6-phosphofructokinase 1: pfkmb (121506840), pfkma (121518172), 121519788, pfkla (121522483), pfkpa (121527539).
- (S)-Malate <=> Pyruvate + CO2. (S)-Malate + NADP+ <=> Pyruvate + CO2 + NADPH + H+ (R00216, EC 1.1.1.40). Catalysed by malate dehydrogenase (oxaloacetate-decarboxylating)(NADP+): me1 (121513452), me3 (121522884).
- Sulfate <=> Adenylyl sulfate. ATP + Sulfate <=> Diphosphate + Adenylyl sulfate (R00529, EC 2.7.7.4). Catalysed by 3'-phosphoadenosine 5'-phosphosulfate synthase: papss1 (121509036), 121510955.
- Adenylyl sulfate <=> 3'-Phosphoadenylyl sulfate. ATP + Adenylyl sulfate <=> ADP + 3'-Phosphoadenylyl sulfate (R00509, EC 2.7.1.25). Catalysed by 3'-phosphoadenosine 5'-phosphosulfate synthase: papss1, 121510955.
- Acetaldehyde <=> Acetate. Acetaldehyde + NAD+ + H2O <=> Acetate + NADH + H+ (R00710, EC 1.2.1.3). Catalysed by aldehyde dehydrogenase (NAD+): aldh16a1 (121503448), 121513596, 121518780, 121518974, 121522990, 121527347; aldehyde dehydrogenase family 9 member A1: aldh9a1a.1 (121512793), aldh9a1b (121520033); aldehyde dehydrogenase family 7 member A1: aldh7a1 (121512782).
- Acetaldehyde <=> Acetate. Acetaldehyde + NADP+ + H2O <=> Acetate + NADPH + H+ (R00711, EC 1.2.1.5). Catalysed by aldehyde dehydrogenase (NAD(P)+): aldh3b4 (121510504), aldh3b1 (121529032).
- Ethylene oxide <=> Ethylene glycol. Ethylene oxide + H2O <=> Ethylene glycol (R05842, EC 3.3.2.10). Catalysed by soluble epoxide hydrolase / lipid-phosphate phosphatase: ephx2 (121506165).
- Glycolate <=> Glyoxylate. Glycolate + NADP+ <=> Glyoxylate + NADPH + H+ (R00465, EC 1.1.1.79). Catalysed by glyoxylate/hydroxypyruvate reductase: grhprb, grhpra.
- Glycolate <=> Glyoxylate. Glycolate + Oxygen <=> Glyoxylate + Hydrogen peroxide (R00475, EC 1.1.3.15). Catalysed by (S)-2-hydroxy-acid oxidase: hao1 (121503444), hao2 (121522205).
- Succinate <=> Succinyl-CoA. ITP + Succinate + CoA <=> IDP + Orthophosphate + Succinyl-CoA (R00727, EC 6.2.1.4). Catalysed by succinyl-CoA synthetase alpha subunit: suclg1 (121508513); succinyl-CoA synthetase beta subunit: sucla2 (121522466), suclg2 (121528922).
- Fumarate + Acetoacetate <=> 4-Fumarylacetoacetate. Acetoacetate + Fumarate <=> 4-Fumarylacetoacetate + H2O (R01364, EC 3.7.1.2). Catalysed by fumarylacetoacetase: fah (121522882).
- Pyruvate <=> Phosphoenolpyruvate. ATP + Pyruvate <=> ADP + Phosphoenolpyruvate (R00200, EC 2.7.1.40). Catalysed by pyruvate kinase: pklr (121513490), 121515738, pkma (121523135).
- Pyruvate <=> Acetyl-CoA. Pyruvate + CoA + NAD+ <=> Acetyl-CoA + CO2 + NADH + H+ (R00209, EC 1.2.1.104). Catalysed by pyruvate dehydrogenase E1 component subunit alpha: pdha1a (121518884), pdha1b (121527142); pyruvate dehydrogenase E1 component subunit beta: pdhb (121507280); dihydrolipoyl dehydrogenase: dldh (121515237); pyruvate dehydrogenase E2 component (dihydrolipoyllysine-residue acetyltransferase): dlat (121519151).
- Succinate semialdehyde <=> Succinate. Succinate semialdehyde + NAD+ + H2O <=> Succinate + NADH + H+ (R00713, EC 1.2.1.24). Catalysed by succinate-semialdehyde dehydrogenase: aldh5a1 (121513399).
- Oxaloacetate <=> Phosphoenolpyruvate. GTP + Oxaloacetate <=> GDP + Phosphoenolpyruvate + CO2 (R00431, EC 4.1.1.32). Catalysed by phosphoenolpyruvate carboxykinase (GTP): pck1 (121507522), pck2 (121527712).
- Oxaloacetate <=> Phosphoenolpyruvate. ITP + Oxaloacetate <=> IDP + Phosphoenolpyruvate + CO2 (R00726, EC 4.1.1.32). Catalysed by phosphoenolpyruvate carboxykinase (GTP): pck1, pck2.
- L-Glutamate <=> 2-Oxoglutarate. L-Glutamate + NAD+ + H2O <=> 2-Oxoglutarate + Ammonia + NADH + H+ (R00243, EC 1.4.1.3). Catalysed by glutamate dehydrogenase (NAD(P)+): 121510820, glud1b.
- 2-Oxoglutarate <=> Succinyl-CoA. 2-Oxoglutarate + CoA + NAD+ <=> Succinyl-CoA + CO2 + NADH + H+ (R08549, EC 1.2.1.105). Catalysed by 2-oxoglutarate dehydrogenase E1 component: ogdha (121510218), ogdhl (121511516), ogdhb (121525023); dihydrolipoyl dehydrogenase: dldh; 2-oxoglutarate dehydrogenase E2 component (dihydrolipoamide succinyltransferase): 121521859, dlst (121526729).

Name of this pathway: Microbial metabolism in diverse environments - Cheilinus undulatus (humphead wrasse)
KEGG pathway cud01120
Class: Pathway map
